Cysteine Metabolism in an organism or community that the file does not name
Subsystem of bin_36_metaspades (gzampieri/coco_paper), a genome-scale metabolic model of an organism or community that the file does not name. It holds 12 reactions and 9 genes.
The model file names no subsystems; reactions are grouped by the subsystem or pathway that their identifiers have in BiGG, VMH, KEGG or MetaCyc, so a group may be only a fragment of its pathway.

1. Alanyl aminopeptidase (cys-gly) (AMPTASECG), EC 3.4.13.18
   Cys-Gly + H2O → L-Cysteine + Glycine  (cytosol)
   Genes: bin_36_metaspades__1_110 or bin_36_metaspades__4_129

2. Cysteine synthase  Thiosulfate (AHSERL4), EC 2.5.1.47, 2.5.1.49, 4.2.99.8
   O-Acetyl-L-serine + Reduced thioredoxin + Thiosulfate ⇌ Acetate + L-Cysteine + H+ + Sulfite + Oxidized thioredoxin  (cytosol)
   Genes: bin_36_metaspades__1_321

3. Cysteine Desulfhydrase (CYSDS), EC 4.4.1.8
   L-Cysteine + H2O → Hydrogen sulfide + Ammonium + Pyruvate  (cytosol)
   Genes: bin_36_metaspades__2_231

4. Cysteine synthase (CYSS), EC 2.5.1.65
   O-Acetyl-L-serine + Hydrogen sulfide → Acetate + L-Cysteine + H+  (cytosol)
   Genes: bin_36_metaspades__1_321 or bin_36_metaspades__2_313

5. Cysteine desulfurase (CYSDSF)
   L-Cysteine → L-Alanine + Sulfur  (cytosol)
   Genes: bin_36_metaspades__4_129

6. Cysteine synthase (CYSS_2), EC 2.5.1.47, 2.5.1.65
   O-Acetyl-L-serine + Hydrogen sulfide → Acetate + L-Cysteine  (cytosol)
   Genes: bin_36_metaspades__1_321

7. Sulfate adenyltransferase (SADT2), EC 2.7.7.4
   ATP + GTP + H2O + Sulfate → Adenosine 5'-phosphosulfate + GDP + Phosphate + Diphosphate  (cytosol)
   Genes: bin_36_metaspades__2_60

8. Adenylyl-sulfate kinase (ADSK), EC 2.7.1.25
   Adenosine 5'-phosphosulfate + ATP → ADP + H+ + 3'-Phosphoadenylyl sulfate  (cytosol)
   Genes: bin_36_metaspades__2_79

9. Phosphoadenylyl-sulfate reductase (thioredoxin) (PAPSR), EC 1.8.4.8
   3'-Phosphoadenylyl sulfate + Reduced thioredoxin → 2 H+ + Adenosine 3',5'-bisphosphate + Sulfite + Oxidized thioredoxin  (cytosol)

10. 3',5'-bisphosphate nucleotidase (BPNT), EC 3.1.3.7
   H2O + Adenosine 3',5'-bisphosphate → AMP + Phosphate  (cytosol)

11. Serine O-acetyltransferase (SERAT), EC 2.3.1.30
   Acetyl-CoA + L-Serine ⇌ O-Acetyl-L-serine + CoA  (cytosol)
   Genes: bin_36_metaspades__1_320

12. O-acetyl-L-serine sulfhydrylase (SLCYSS), EC 2.5.1.47
   O-Acetyl-L-serine + Thiosulfate → Acetate + S-Sulfo-L-cysteine  (cytosol)
   Genes: bin_36_metaspades__1_321 or bin_36_metaspades__2_269

Genes: bin_36_metaspades__2_79, bin_36_metaspades__1_321, bin_36_metaspades__1_110, bin_36_metaspades__4_129, bin_36_metaspades__2_231, bin_36_metaspades__2_313, bin_36_metaspades__2_60, bin_36_metaspades__1_320, bin_36_metaspades__2_269